Pathway: Biosynthesis of secondary metabolites - Anaeromyxobacter paludicola (part 2 of 2)
KEGG pathway apau01110
Organism: Anaeromyxobacter paludicola (Prokaryotes > Bacteria > Myxococcota > Anaeromyxobacter)
The steps and any description are KEGG's general ones. This genome's genes are matched to them by orthology.

[Further reactions]
Acetyl-CoA <=> Malonyl-CoA. ATP + Acetyl-CoA + HCO3- <=> ADP + Orthophosphate + Malonyl-CoA (R00742, EC 6.4.1.2). Catalysed by acetyl-CoA carboxylase, biotin carboxylase subunit: accC (AMPC_21320); acetyl-CoA carboxylase carboxyl transferase subunit alpha: accA (AMPC_09520); acetyl-CoA carboxylase carboxyl transferase subunit beta: accD (AMPC_12110); acetyl-CoA carboxylase biotin carboxyl carrier protein: accB (AMPC_21330).
Acetaldehyde <=> Acetate. Acetaldehyde + NAD+ + H2O <=> Acetate + NADH + H+ (R00710, EC 1.2.1.3). Catalysed by aldehyde dehydrogenase (NAD+): AMPC_19070.
Acetate <=> Acetyl-CoA. ATP + Acetate + CoA <=> AMP + Diphosphate + Acetyl-CoA (R00235, EC 6.2.1.1). Catalysed by acetyl-CoA synthetase: AMPC_04610, AMPC_31390, AMPC_36940.
Propanoyl-CoA + Acetyl-CoA <=> 2-Methylacetoacetyl-CoA. Propanoyl-CoA + Acetyl-CoA <=> CoA + 2-Methylacetoacetyl-CoA (R00927, EC 2.3.1.16). Catalysed by acetyl-CoA acyltransferase: AMPC_32240, fadI.
Malonyl-CoA <=> Dodecanoyl-[acyl-carrier protein]. Malonyl-CoA + Acetyl-CoA <=> Dodecanoyl-[acyl-carrier protein] (R11671). Catalysed by 3-oxoacyl-[acyl-carrier protein] reductase: fabG_1 (AMPC_00300), fabG_2 (AMPC_02020), AMPC_03410, AMPC_05730; enoyl-[acyl-carrier protein] reductase I: fabI (AMPC_19080); [acyl-carrier-protein] S-malonyltransferase: fabD-2.
L-Aspartate <=> Oxaloacetate. L-Aspartate + 2-Oxoglutarate <=> Oxaloacetate + L-Glutamate (R00355, EC 2.6.1.1). Catalysed by aspartate aminotransferase: AMPC_07890.
Pyruvate <=> Phosphoenolpyruvate. ATP + Pyruvate <=> ADP + Phosphoenolpyruvate (R00200, EC 2.7.1.40). Catalysed by pyruvate kinase: AMPC_29710.
Pyruvate <=> Acetyl-CoA. Pyruvate + CoA + NAD+ <=> Acetyl-CoA + CO2 + NADH + H+ (R00209, EC 1.2.1.104). Catalysed by pyruvate dehydrogenase E1 component subunit alpha: pdhA (AMPC_00900), AMPC_08200; pyruvate dehydrogenase E1 component subunit beta: acoB (AMPC_00920), bkdAb (AMPC_08220); dihydrolipoyl dehydrogenase: AMPC_08190; pyruvate dehydrogenase E2 component (dihydrolipoyllysine-residue acetyltransferase): AMPC_00930.
Pyruvate <=> Acetyl-CoA. 2 Reduced ferredoxin + Acetyl-CoA + CO2 + 2 H+ <=> 2 Oxidized ferredoxin + Pyruvate + CoA (R01196, EC 1.2.7.1, 1.2.7.11). Catalysed by 2-oxoglutarate/2-oxoacid ferredoxin oxidoreductase subunit alpha: AMPC_05770, korA (AMPC_05790), AMPC_38040; 2-oxoglutarate/2-oxoacid ferredoxin oxidoreductase subunit beta: AMPC_05760, korB (AMPC_05800), AMPC_38050; pyruvate-ferredoxin/flavodoxin oxidoreductase: nifJ (AMPC_26330).
Oxaloacetate <=> Phosphoenolpyruvate. GTP + Oxaloacetate <=> GDP + Phosphoenolpyruvate + CO2 (R00431, EC 4.1.1.32). Catalysed by phosphoenolpyruvate carboxykinase (GTP): pckG (AMPC_35040).
Oxaloacetate <=> Phosphoenolpyruvate. ITP + Oxaloacetate <=> IDP + Phosphoenolpyruvate + CO2 (R00726, EC 4.1.1.32). Catalysed by phosphoenolpyruvate carboxykinase (GTP): pckG.
4-Coumarate <=> 4-Hydroxystyrene. 4-Coumarate <=> 4-Hydroxystyrene + CO2 (R02952, EC 4.1.1.102). Catalysed by flavin prenyltransferase: AMPC_32320.
L-Tyrosine <=> 3-(4-Hydroxyphenyl)pyruvate. L-Tyrosine + 2-Oxoglutarate <=> 3-(4-Hydroxyphenyl)pyruvate + L-Glutamate (R00734, EC 2.6.1.1, 2.6.1.9). Catalysed by aspartate aminotransferase: AMPC_07890; histidinol-phosphate aminotransferase: hisC_1, hisC_2.
Dimethylallyl diphosphate <=> tRNA containing 6-isopentenyladenosine. Dimethylallyl diphosphate + tRNA adenine <=> Diphosphate + tRNA containing 6-isopentenyladenosine (R01122, EC 2.5.1.75). Catalysed by tRNA dimethylallyltransferase: miaA (AMPC_09530).
Dimethylallyl diphosphate <=> 1-Hydroxy-2-methyl-2-butenyl 4-diphosphate. Dimethylallyl diphosphate + 2 Oxidized ferredoxin + H2O <=> 1-Hydroxy-2-methyl-2-butenyl 4-diphosphate + 2 Reduced ferredoxin + 2 H+ (R08210, EC 1.17.7.4). Catalysed by 4-hydroxy-3-methylbut-2-en-1-yl diphosphate reductase: ispH.
3-[(1-Carboxyvinyl)oxy]benzoate <=> 6-Amino-6-deoxyfutalosine. S-Adenosyl-L-methionine + 3-[(1-Carboxyvinyl)oxy]benzoate + H2O <=> 6-Amino-6-deoxyfutalosine + L-Methionine + HCO3- (R10667, EC 2.5.1.120). Catalysed by aminodeoxyfutalosine synthase: mqnE (AMPC_32310).
Dehypoxanthine futalosine <=> Cyclic dehypoxanthine futalosine. Dehypoxanthine futalosine + S-Adenosyl-L-methionine <=> Cyclic dehypoxanthine futalosine + 5'-Deoxyadenosine + L-Methionine (R08588, EC 1.21.98.1). Catalysed by cyclic dehypoxanthinyl futalosine synthase: AMPC_32300.
Cyclic dehypoxanthine futalosine <=> 1,4-Dihydroxy-6-naphthoate. Cyclic dehypoxanthine futalosine <=> 1,4-Dihydroxy-6-naphthoate + Glycerone (R08589, EC 4.1.99.29). Catalysed by 5,8-dihydroxy-2-naphthoate synthase: mqnD (AMPC_32350).
Menaquinone <=> Menaquinol. Menaquinone + H+ + NADH <=> Menaquinol + NAD+ (R02964, EC 1.6.5.2). Catalysed by NAD(P)H dehydrogenase (quinone): AMPC_30890.
Phylloquinol <=> Phylloquinone. Phylloquinone + NADH + H+ <=> Phylloquinol + NAD+ (R03816, EC 1.6.5.2). Catalysed by NAD(P)H dehydrogenase (quinone): AMPC_30890.
2-Oxoglutarate <=> (R)-2-Hydroxybutane-1,2,4-tricarboxylate. Acetyl-CoA + H2O + 2-Oxoglutarate <=> (R)-2-Hydroxybutane-1,2,4-tricarboxylate + CoA (R00271, EC 2.3.3.14). Catalysed by homocitrate synthase: AMPC_18610.
2-Oxoglutarate <=> Succinyl-CoA. 2 Reduced ferredoxin + Succinyl-CoA + CO2 + 2 H+ <=> 2 Oxidized ferredoxin + 2-Oxoglutarate + CoA (R01197, EC 1.2.7.11, 1.2.7.3). Catalysed by 2-oxoglutarate/2-oxoacid ferredoxin oxidoreductase subunit alpha: AMPC_05770, korA, AMPC_38040; 2-oxoglutarate/2-oxoacid ferredoxin oxidoreductase subunit beta: AMPC_05760, korB, AMPC_38050; 2-oxoglutarate ferredoxin oxidoreductase subunit delta: AMPC_05780; 2-oxoglutarate ferredoxin oxidoreductase subunit gamma: AMPC_05750.
2-Oxoglutarate <=> Succinyl-CoA. 2-Oxoglutarate + CoA + NAD+ <=> Succinyl-CoA + CO2 + NADH + H+ (R08549, EC 1.2.1.105). Catalysed by 2-oxoglutarate dehydrogenase E1 component: sucA (AMPC_36150); dihydrolipoyl dehydrogenase: AMPC_08190; 2-oxoglutarate dehydrogenase E2 component (dihydrolipoamide succinyltransferase): AMPC_36160.
L-Glutamate <=> 2-Oxoglutarate. 2 L-Glutamate + NADP+ <=> L-Glutamine + 2-Oxoglutarate + NADPH + H+ (R00114, EC 1.4.1.13). Catalysed by glutamate synthase (NADPH) large chain: gltB (AMPC_36480); glutamate synthase (NADPH) small chain: gltD (AMPC_36490).
L-Glutamate <=> L-Glutamyl 5-phosphate. ATP + L-Glutamate <=> ADP + L-Glutamyl 5-phosphate (R00239, EC 2.7.2.11). Catalysed by glutamate 5-kinase: proB (AMPC_26370).
N-Acetyl-L-glutamate <=> N-Acetyl-L-glutamate 5-phosphate. ATP + N-Acetyl-L-glutamate <=> ADP + N-Acetyl-L-glutamate 5-phosphate (R02649, EC 2.7.2.8). Catalysed by acetylglutamate kinase: AMPC_26780.
Uroporphyrinogen I <=> Coproporphyrinogen I. Uroporphyrinogen I <=> Coproporphyrinogen I + 4 CO2 (R04972, EC 4.1.1.37). Catalysed by uroporphyrinogen decarboxylase: hemE.
13(1)-Oxo-magnesium-protoporphyrin IX 13-monomethyl ester <=> Divinylprotochlorophyllide. 13(1)-Oxo-magnesium-protoporphyrin IX 13-monomethyl ester + S-Adenosyl-L-methionine <=> Divinylprotochlorophyllide + 5'-Deoxyadenosine + L-Methionine (R06270, EC 1.21.98.3). Catalysed by anaerobic magnesium-protoporphyrin IX monomethyl ester cyclase: AMPC_36870.
13(1)-Hydroxy-magnesium-protoporphyrin IX 13-monomethyl ester <=> 13(1)-Oxo-magnesium-protoporphyrin IX 13-monomethyl ester. 13(1)-Hydroxy-magnesium-protoporphyrin IX 13-monomethyl ester + S-Adenosyl-L-methionine <=> 13(1)-Oxo-magnesium-protoporphyrin IX 13-monomethyl ester + 5'-Deoxyadenosine + L-Methionine (R06269, EC 1.21.98.3). Catalysed by anaerobic magnesium-protoporphyrin IX monomethyl ester cyclase: AMPC_36870.
Magnesium protoporphyrin monomethyl ester <=> 13(1)-Hydroxy-magnesium-protoporphyrin IX 13-monomethyl ester. Magnesium protoporphyrin monomethyl ester + S-Adenosyl-L-methionine + H2O <=> 13(1)-Hydroxy-magnesium-protoporphyrin IX 13-monomethyl ester + 5'-Deoxyadenosine + L-Methionine (R06268, EC 1.21.98.3). Catalysed by anaerobic magnesium-protoporphyrin IX monomethyl ester cyclase: AMPC_36870.
Heme <=> Biliverdin-IX-delta. Heme + 3 Reduced acceptor + 3 Oxygen <=> Biliverdin-IX-delta + CO + Fe2+ + 3 Acceptor + 3 H2O (R11816, EC 1.14.99.58). Catalysed by heme oxygenase (biliverdin-IX-beta and delta-forming): AMPC_35940.
3-Phospho-D-glycerate <=> 3-Phospho-D-glyceroyl phosphate. ATP + 3-Phospho-D-glycerate <=> ADP + 3-Phospho-D-glyceroyl phosphate (R01512, EC 2.7.2.3). Catalysed by phosphoglycerate kinase: pgk (AMPC_09370).
3-Phospho-D-glycerate <=> 3-Phosphonooxypyruvate. 3-Phospho-D-glycerate + NAD+ <=> 3-Phosphonooxypyruvate + NADH + H+ (R01513, EC 1.1.1.95). Catalysed by D-3-phosphoglycerate dehydrogenase / 2-oxoglutarate reductase: serA (AMPC_12040).
L-Serine <=> Pyruvate. L-Serine <=> Pyruvate + Ammonia (R00220, EC 4.3.1.17, 4.3.1.19). Catalysed by L-serine dehydratase: sdaA (AMPC_22500); threonine dehydratase: AMPC_35870.
L-Serine <=> L-Cysteine. L-Serine + Hydrogen sulfide <=> L-Cysteine + H2O (R00891, EC 4.2.1.22). Catalysed by cystathionine beta-synthase: AMPC_34630, AMPC_37940.
L-Serine <=> L-Cystathionine. L-Serine + L-Homocysteine <=> L-Cystathionine + H2O (R01290, EC 4.2.1.22). Catalysed by cystathionine beta-synthase: AMPC_34630, AMPC_37940.
L-Cystathionine <=> L-Cysteine. L-Cystathionine + H2O <=> L-Cysteine + Ammonia + 2-Oxobutanoate (R01001, EC 4.4.1.1). Catalysed by cystathionine gamma-lyase: metB (AMPC_34620).
L-Homocysteine <=> L-Methionine. 5-Methyltetrahydrofolate + L-Homocysteine <=> Tetrahydrofolate + L-Methionine (R00946, EC 2.1.1.13). Catalysed by 5-methyltetrahydrofolate--homocysteine methyltransferase: AMPC_28910.
2-(2'-Methylthio)ethylmalic acid <=> 3-(2'-Methylthio)ethylmalic acid (R08620, EC 4.2.1.170). Catalysed by 3-isopropylmalate/(R)-2-methylmalate dehydratase large subunit: leuC.
2-Oxo-5-methylthiopentanoic acid <=> Homomethionine. 2-Oxo-5-methylthiopentanoic acid + L-Amino acid <=> Homomethionine + 2-Oxo acid (R08622, EC 2.6.1.-). Catalysed by branched-chain amino acid aminotransferase: ilvE.
D-Glycerate <=> 2-Phospho-D-glycerate. D-Glycerate + ATP <=> 2-Phospho-D-glycerate + ADP (R08572, EC 2.7.1.165). Catalysed by glycerate 2-kinase: AMPC_13440.
2-Phospho-D-glycerate <=> Phosphoenolpyruvate. 2-Phospho-D-glycerate <=> Phosphoenolpyruvate + H2O (R00658, EC 4.2.1.11). Catalysed by enolase 1/2/3: eno (AMPC_08280).
2-Phospho-D-glycerate <=> 3-Phospho-D-glycerate (R01518, EC 5.4.2.11, 5.4.2.12). Catalysed by 2,3-bisphosphoglycerate-independent phosphoglycerate mutase: gpmI (AMPC_26100); 2,3-bisphosphoglycerate-dependent phosphoglycerate mutase: AMPC_38640.
Ammonia <=> L-Glutamine. L-Glutamine + H2O <=> L-Glutamate + Ammonia (R00256, EC 3.5.1.2, 6.3.5.5). Catalysed by carbamoyl-phosphate synthase large subunit: carB; carbamoyl-phosphate synthase small subunit: carA; phosphoribosylformylglycinamidine synthase subunit PurQ / glutaminase: purQ (AMPC_33520).
L-Proline <=> (S)-1-Pyrroline-5-carboxylate. L-Proline + NAD+ <=> (S)-1-Pyrroline-5-carboxylate + NADH + H+ (R01248, EC 1.5.1.2). Catalysed by pyrroline-5-carboxylate reductase: proC (AMPC_02520).
L-Proline <=> (S)-1-Pyrroline-5-carboxylate. L-Proline + NADP+ <=> (S)-1-Pyrroline-5-carboxylate + NADPH + H+ (R01251, EC 1.5.1.2). Catalysed by pyrroline-5-carboxylate reductase: proC.
ATP + Glycerol <=> ADP + sn-Glycerol 3-phosphate (R00847, EC 2.7.1.30). Catalysed by glycerol kinase: glpK (AMPC_35810).
Links D-Glyceraldehyde and D-Glycerate. D-Glyceraldehyde + NAD+ + H2O <=> D-Glycerate + NADH + H+ (R01752, EC 1.2.1.3). Catalysed by aldehyde dehydrogenase (NAD+): AMPC_19070.
Phosphatidylserine <=> Phosphatidylethanolamine. Phosphatidylserine <=> Phosphatidylethanolamine + CO2 (R02055, EC 4.1.1.65). Catalysed by phosphatidylserine decarboxylase: psd (AMPC_09560).
ADP <=> ATP. ATP + NDP <=> ADP + Nucleoside triphosphate (R00331, EC 2.7.4.6). Catalysed by nucleoside-diphosphate kinase: ndk (AMPC_08420).
L-Glutamate 5-semialdehyde <=> L-Glutamyl 5-phosphate. L-Glutamate 5-semialdehyde + Orthophosphate + NADP+ <=> L-Glutamyl 5-phosphate + NADPH + H+ (R03313, EC 1.2.1.41). Catalysed by glutamate-5-semialdehyde dehydrogenase: proA (AMPC_26360).
N-Acetyl-L-glutamate 5-semialdehyde <=> N-Acetyl-L-glutamate 5-phosphate. N-Acetyl-L-glutamate 5-semialdehyde + Orthophosphate + NADP+ <=> N-Acetyl-L-glutamate 5-phosphate + NADPH + H+ (R03443, EC 1.2.1.38). Catalysed by N-acetyl-gamma-glutamyl-phosphate reductase: argC_1 (AMPC_21780), argC_2 (AMPC_26790).
sn-Glycerol 3-phosphate <=> Glycerone phosphate. sn-Glycerol 3-phosphate + NAD+ <=> Glycerone phosphate + NADH + H+ (R00842, EC 1.1.1.94). Catalysed by glycerol-3-phosphate dehydrogenase (NAD(P)+): gpsA (AMPC_32510).
sn-Glycerol 3-phosphate <=> Glycerone phosphate. sn-Glycerol 3-phosphate + NADP+ <=> Glycerone phosphate + NADPH + H+ (R00844, EC 1.1.1.94). Catalysed by glycerol-3-phosphate dehydrogenase (NAD(P)+): gpsA.
sn-Glycerol 3-phosphate <=> 1-Acyl-sn-glycerol 3-phosphate. Acyl phosphate + sn-Glycerol 3-phosphate <=> 1-Acyl-sn-glycerol 3-phosphate + Orthophosphate (R12241, EC 2.3.1.275). Catalysed by acyl phosphate:glycerol-3-phosphate acyltransferase: plsY (AMPC_30050).
D-Ribulose 5-phosphate <=> D-Xylulose 5-phosphate (R01529, EC 5.1.3.1). Catalysed by ribulose-phosphate 3-epimerase: rpe (AMPC_24110).
2-Polyprenyl-6-methoxy-1,4-benzoquinone <=> 2-Polyprenyl-3-methyl-6-methoxy-1,4-benzoquinone. 2-Polyprenyl-6-methoxy-1,4-benzoquinone + S-Adenosyl-L-methionine <=> 2-Polyprenyl-3-methyl-6-methoxy-1,4-benzoquinone + S-Adenosyl-L-homocysteine (R08774). Catalysed by demethylmenaquinone methyltransferase / 2-methoxy-6-polyprenyl-1,4-benzoquinol methylase: menG.
D-Fructose 6-phosphate <=> D-Fructose 1,6-bisphosphate. ATP + D-Fructose 6-phosphate <=> ADP + D-Fructose 1,6-bisphosphate (R00756, EC 2.7.1.11). Catalysed by ATP-dependent phosphofructokinase / diphosphate-dependent phosphofructokinase: AMPC_22410, pfkA1 (AMPC_25870).
D-Fructose 1,6-bisphosphate <=> Glycerone phosphate + D-Glyceraldehyde 3-phosphate (R01068, EC 4.1.2.13). Catalysed by fructose-bisphosphate aldolase, class I: AMPC_02230.
D-Glyceraldehyde 3-phosphate <=> Glycerone phosphate (R01015, EC 5.3.1.1). Catalysed by triosephosphate isomerase (TIM): tpiA (AMPC_09360).
D-Glyceraldehyde 3-phosphate <=> 3-Phospho-D-glyceroyl phosphate. D-Glyceraldehyde 3-phosphate + Orthophosphate + NAD+ <=> 3-Phospho-D-glyceroyl phosphate + NADH + H+ (R01061, EC 1.2.1.12). Catalysed by glyceraldehyde 3-phosphate dehydrogenase (phosphorylating): gapA (AMPC_09380).
D-Glyceraldehyde 3-phosphate + D-Fructose 6-phosphate <=> D-Erythrose 4-phosphate + D-Xylulose 5-phosphate. D-Fructose 6-phosphate + D-Glyceraldehyde 3-phosphate <=> D-Erythrose 4-phosphate + D-Xylulose 5-phosphate (R01067, EC 2.2.1.1). Catalysed by transketolase: tkt (AMPC_25620).
D-Glyceraldehyde 3-phosphate + Sedoheptulose 7-phosphate <=> D-Xylulose 5-phosphate + D-Ribose 5-phosphate. Sedoheptulose 7-phosphate + D-Glyceraldehyde 3-phosphate <=> D-Ribose 5-phosphate + D-Xylulose 5-phosphate (R01641, EC 2.2.1.1). Catalysed by transketolase: tkt.
D-Ribose 5-phosphate <=> 5-Phospho-alpha-D-ribose 1-diphosphate. ATP + D-Ribose 5-phosphate <=> AMP + 5-Phospho-alpha-D-ribose 1-diphosphate (R01049, EC 2.7.6.1). Catalysed by ribose-phosphate pyrophosphokinase: prsA (AMPC_23950).
D-Ribose 5-phosphate <=> D-Ribulose 5-phosphate (R01056, EC 5.3.1.6). Catalysed by ribose 5-phosphate isomerase B: rpiB (AMPC_00360).
D-Glyceraldehyde 3-phosphate + Sedoheptulose 7-phosphate <=> D-Erythrose 4-phosphate + D-Fructose 6-phosphate. Sedoheptulose 7-phosphate + D-Glyceraldehyde 3-phosphate <=> D-Erythrose 4-phosphate + D-Fructose 6-phosphate (R08575, EC 2.2.1.2). Catalysed by transaldolase: AMPC_25110.
D-Fructose 6-phosphate <=> D-Fructose 1,6-bisphosphate. Diphosphate + D-Fructose 6-phosphate <=> Orthophosphate + D-Fructose 1,6-bisphosphate (R00764, EC 2.7.1.90). Catalysed by ATP-dependent phosphofructokinase / diphosphate-dependent phosphofructokinase: AMPC_22410, pfkA1.
D-Mannose 1-phosphate <=> NDP-D-mannose (R11429). Catalysed by NDP-mannose synthase: AMPC_01950.
2-Oxoadipate <=> Glutaryl-CoA. 2-Oxoadipate + CoA + NAD+ <=> Glutaryl-CoA + CO2 + NADH + H+ (R01933, EC 1.2.1.-). Catalysed by dihydrolipoyl dehydrogenase: AMPC_08190; 2-oxoglutarate dehydrogenase E2 component (dihydrolipoamide succinyltransferase): AMPC_36160.
Indole <=> L-Tryptophan. L-Serine + Indole <=> L-Tryptophan + H2O (R00674, EC 4.2.1.20). Catalysed by tryptophan synthase alpha chain: trpA; tryptophan synthase beta chain: trpB_1; tryptophan synthase beta chain: trpB_2.
L-Arginine <=> Agmatine. L-Arginine <=> Agmatine + CO2 (R00566, EC 4.1.1.19). Catalysed by arginine decarboxylase: speA (AMPC_06570).
Agmatine <=> Putrescine. Agmatine + H2O <=> Putrescine + Urea (R01157, EC 3.5.3.11). Catalysed by agmatinase: speB_1 (AMPC_01240).
Propanoyl-CoA <=> (S)-Methylmalonyl-CoA. ATP + Propanoyl-CoA + HCO3- <=> ADP + Orthophosphate + (S)-Methylmalonyl-CoA (R01859, EC 6.4.1.3). Catalysed by propionyl-CoA carboxylase beta subunit: AMPC_26010.
Isocitrate <=> Oxalosuccinate. Isocitrate + NADP+ <=> Oxalosuccinate + NADPH + H+ (R01899, EC 1.1.1.42). Catalysed by isocitrate dehydrogenase: icd (AMPC_04190), AMPC_08460.
Oxalosuccinate <=> 2-Oxoglutarate. Oxalosuccinate <=> 2-Oxoglutarate + CO2 (R00268, EC 1.1.1.42). Catalysed by isocitrate dehydrogenase: icd, AMPC_08460.
(S)-Malate <=> Fumarate. (S)-Malate <=> Fumarate + H2O (R01082, EC 4.2.1.2). Catalysed by fumarate hydratase, class I: fumB (AMPC_04490).
D-Glucose 1-phosphate <=> alpha-D-Glucose 6-phosphate (R00959, EC 5.4.2.2). Catalysed by phosphoglucomutase: AMPC_04700; phosphomannomutase / phosphoglucomutase: AMPC_27010.
alpha-D-Glucose 6-phosphate <=> beta-D-Glucose 6-phosphate (R02739, EC 5.3.1.9). Catalysed by glucose-6-phosphate isomerase: pgi (AMPC_07750).
beta-D-Glucose 6-phosphate <=> D-Glucono-1,5-lactone 6-phosphate. beta-D-Glucose 6-phosphate + NADP+ <=> D-Glucono-1,5-lactone 6-phosphate + NADPH + H+ (R02736, EC 1.1.1.363, 1.1.1.49). Catalysed by glucose-6-phosphate 1-dehydrogenase: zwf (AMPC_31460).
D-Glucono-1,5-lactone 6-phosphate <=> 6-Phospho-D-gluconate. D-Glucono-1,5-lactone 6-phosphate + H2O <=> 6-Phospho-D-gluconate (R02035, EC 3.1.1.31). Catalysed by 6-phosphogluconolactonase: AMPC_31450.
6-Phospho-D-gluconate <=> D-Ribulose 5-phosphate. 6-Phospho-D-gluconate + NADP+ <=> D-Ribulose 5-phosphate + CO2 + NADPH + H+ (R01528, EC 1.1.1.44). Catalysed by 6-phosphogluconate dehydrogenase: gnd (AMPC_31470).
6-Phospho-D-gluconate <=> D-Ribulose 5-phosphate. 6-Phospho-D-gluconate + NAD+ <=> D-Ribulose 5-phosphate + CO2 + NADH + H+ (R10221, EC 1.1.1.343). Catalysed by 6-phosphogluconate dehydrogenase: gnd.
beta-D-Glucose 6-phosphate <=> D-Glucono-1,5-lactone 6-phosphate. beta-D-Glucose 6-phosphate + NAD+ <=> D-Glucono-1,5-lactone 6-phosphate + NADH + H+ (R10907, EC 1.1.1.363). Catalysed by glucose-6-phosphate 1-dehydrogenase: zwf.
alpha-D-Glucose 6-phosphate <=> beta-D-Fructose 6-phosphate (R02740, EC 5.3.1.9). Catalysed by glucose-6-phosphate isomerase: pgi.
alpha-D-Glucose 6-phosphate <=> D-Fructose 6-phosphate (R13199, EC 5.3.1.9). Catalysed by glucose-6-phosphate isomerase: pgi.
D-Glucose 1-phosphate <=> D-Glucose 6-phosphate (R08639, EC 5.4.2.2). Catalysed by phosphoglucomutase: AMPC_04700; phosphomannomutase / phosphoglucomutase: AMPC_27010.
D-Glucose 6-phosphate <=> D-Fructose 6-phosphate (R00771, EC 5.3.1.9). Catalysed by glucose-6-phosphate isomerase: pgi.
D-Glucose 6-phosphate <=> 1D-myo-Inositol 3-phosphate (R07324, EC 5.5.1.4). Catalysed by myo-inositol-1-phosphate synthase: AMPC_09320, AMPC_30590.
1D-myo-Inositol 3-phosphate <=> myo-Inositol. 1D-myo-Inositol 3-phosphate + H2O <=> myo-Inositol + Orthophosphate (R01187, EC 3.1.3.25). Catalysed by myo-inositol-1(or 4)-monophosphatase: hisN (AMPC_37030).
Starch <=> D-Glucose 1-phosphate. Starch + Orthophosphate <=> Amylose + D-Glucose 1-phosphate (R02111, EC 2.4.1.1). Catalysed by glycogen phosphorylase: AMPC_37700; 4-alpha-glucanotransferase: AMPC_33330.
L-Homoserine <=> O-Succinyl-L-homoserine. Succinyl-CoA + L-Homoserine <=> CoA + O-Succinyl-L-homoserine (R01777, EC 2.3.1.46). Catalysed by homoserine O-acetyltransferase/O-succinyltransferase: AMPC_12840.
O-Succinyl-L-homoserine <=> Succinate + L-Cystathionine. O-Succinyl-L-homoserine + L-Cysteine <=> L-Cystathionine + Succinate (R03260, EC 2.5.1.48). Catalysed by cystathionine gamma-synthase: AMPC_32600.
Succinate <=> Succinyl-CoA. ATP + Succinate + CoA <=> ADP + Orthophosphate + Succinyl-CoA (R00405, EC 6.2.1.5). Catalysed by succinyl-CoA synthetase alpha subunit: sucD (AMPC_08430); succinyl-CoA synthetase beta subunit: sucC (AMPC_08440).
Succinate <=> Fumarate. Quinone + Succinate <=> Hydroquinone + Fumarate (R02164, EC 1.3.5.1). Catalysed by succinate dehydrogenase flavoprotein subunit: sdhA (AMPC_12970); succinate dehydrogenase iron-sulfur subunit: AMPC_12980.
Succinate <=> Succinyl-CoA. Succinyl-CoA + Acetate <=> Acetyl-CoA + Succinate (R10343, EC 2.8.3.18). Catalysed by succinyl-CoA:acetate CoA-transferase: AMPC_11760.
L-Threonine <=> Glycine. L-Threonine <=> Glycine + Acetaldehyde (R00751, EC 4.1.2.48). Catalysed by threonine aldolase: ltaE (AMPC_04380).
L-Threonine <=> 2-Oxobutanoate. L-Threonine <=> 2-Oxobutanoate + Ammonia (R00996, EC 4.3.1.19). Catalysed by threonine dehydratase: AMPC_35870.
beta-Citronellol <=> (R)-(+)-Citronellal. beta-Citronellol + NAD+ <=> (R)-(+)-Citronellal + NADH + H+ (R10125, EC 1.1.1.-). Catalysed by citronellol/citronellal dehydrogenase: AMPC_34290.
Penicillin <=> Penicilloic acid. Penicillin + H2O <=> Penicilloic acid (R06363, EC 3.5.2.6). Catalysed by beta-lactamase class A: AMPC_14010.
Fe-coproporphyrin III <=> Coproporphyrin III. Fe-coproporphyrin III + 2 H+ <=> Coproporphyrin III + Fe2+ (R11329, EC 4.99.1.9). Catalysed by protoporphyrin/coproporphyrin ferrochelatase: hemH.
Aminofructose 6-phosphate <=> Iminoerythrose 4-phosphate. Aminofructose 6-phosphate + D-Ribose 5-phosphate <=> Iminoerythrose 4-phosphate + Sedoheptulose 7-phosphate (R06590, EC 2.2.1.1). Catalysed by transketolase: tkt.
AMP <=> ADP. ATP + AMP <=> 2 ADP (R00127, EC 2.7.4.3). Catalysed by adenylate kinase: AMPC_06310.
IMP <=> 1-(5'-Phosphoribosyl)-5-formamido-4-imidazolecarboxamide. IMP + H2O <=> 1-(5'-Phosphoribosyl)-5-formamido-4-imidazolecarboxamide (R01127, EC 3.5.4.10). Catalysed by phosphoribosylaminoimidazolecarboxamide formyltransferase / IMP cyclohydrolase: purH (AMPC_02640).
IMP <=> Xanthosine 5'-phosphate. IMP + NAD+ + H2O <=> Xanthosine 5'-phosphate + NADH + H+ (R01130, EC 1.1.1.205). Catalysed by IMP dehydrogenase: guaB (AMPC_03820).
Xanthosine 5'-phosphate <=> Xanthine. Xanthosine 5'-phosphate + Diphosphate <=> Xanthine + 5-Phospho-alpha-D-ribose 1-diphosphate (R02142, EC 2.4.2.22, 2.4.2.8). Catalysed by hypoxanthine phosphoribosyltransferase: hpt (AMPC_24010); xanthine phosphoribosyltransferase: gpt (AMPC_37350).
Xanthosine 5'-phosphate <=> Xanthosine. Xanthosine 5'-phosphate + H2O <=> Xanthosine + Orthophosphate (R02719, EC 3.1.3.5). Catalysed by 5'/3'-nucleotidase: surE (AMPC_18770).
Xanthosine <=> Xanthine. Xanthosine + Orthophosphate <=> Xanthine + alpha-D-Ribose 1-phosphate (R02297, EC 2.4.2.1). Catalysed by purine-nucleoside phosphorylase: deoD (AMPC_21630); purine/pyrimidine-nucleoside phosphorylase: AMPC_26450.
L-Asparagine <=> L-Aspartate. L-Asparagine + H2O <=> L-Aspartate + Ammonia (R00485, EC 3.5.1.1). Catalysed by L-asparaginase / beta-aspartyl-peptidase: AMPC_03670.
Sulfate <=> Adenylyl sulfate. ATP + Sulfate <=> Diphosphate + Adenylyl sulfate (R00529, EC 2.7.7.4). Catalysed by sulfate adenylyltransferase subunit 1: AMPC_15520; sulfate adenylyltransferase subunit 2: cysD_2 (AMPC_15510).
L-Asparagine <=> L-Aspartate. ATP + L-Aspartate + L-Glutamine + H2O <=> AMP + Diphosphate + L-Asparagine + L-Glutamate (R00578, EC 6.3.5.4). Catalysed by asparagine synthase (glutamine-hydrolysing): AMPC_39650.
N-Acetylornithine <=> L-Ornithine. N-Acetylornithine + H2O <=> Acetate + L-Ornithine (R00669, EC 3.5.1.16). Catalysed by acetylornithine deacetylase: AMPC_22010.
Ethanol <=> Acetaldehyde. Ethanol + NADP+ <=> Acetaldehyde + NADPH + H+ (R00746, EC 1.1.1.2). Catalysed by alcohol dehydrogenase (NADP+): AMPC_01770, mtd (AMPC_19540).
Ethanol <=> Acetaldehyde. Ethanol + NAD+ <=> Acetaldehyde + NADH + H+ (R00754, EC 1.1.1.1). Catalysed by alcohol dehydrogenase: AMPC_38620.
5-Phosphoribosylamine <=> 5-Phospho-alpha-D-ribose 1-diphosphate. 5-Phosphoribosylamine + Diphosphate + L-Glutamate <=> L-Glutamine + 5-Phospho-alpha-D-ribose 1-diphosphate + H2O (R01072, EC 2.4.2.14). Catalysed by amidophosphoribosyltransferase: purF (AMPC_29940).
L-Leucine <=> 4-Methyl-2-oxopentanoate. L-Leucine + 2-Oxoglutarate <=> 4-Methyl-2-oxopentanoate + L-Glutamate (R01090, EC 2.6.1.42). Catalysed by branched-chain amino acid aminotransferase: ilvE.
Butanoyl-CoA <=> Crotonoyl-CoA. Butanoyl-CoA + FAD <=> FADH2 + Crotonoyl-CoA (R01175, EC 1.3.8.1). Catalysed by butyryl-CoA dehydrogenase: mmgC (AMPC_07350), AMPC_07360, bcd2 (AMPC_32220).
Apo-[acyl-carrier protein] <=> Acyl-carrier protein. CoA + Apo-[acyl-carrier protein] <=> Adenosine 3',5'-bisphosphate + Acyl-carrier protein (R01625, EC 2.7.8.7). Catalysed by holo-[acyl-carrier protein] synthase: acpS (AMPC_09610).
(S)-3-Hydroxybutanoyl-CoA <=> Acetoacetyl-CoA. (S)-3-Hydroxybutanoyl-CoA + NAD+ <=> Acetoacetyl-CoA + NADH + H+ (R01975, EC 1.1.1.35). Catalysed by 3-hydroxyacyl-CoA dehydrogenase / enoyl-CoA hydratase / 3-hydroxybutyryl-CoA epimerase: fadJ (AMPC_32660).
N-Acetylornithine <=> N-Acetyl-L-glutamate 5-semialdehyde. N-Acetylornithine + 2-Oxoglutarate <=> N-Acetyl-L-glutamate 5-semialdehyde + L-Glutamate (R02283, EC 2.6.1.11). Catalysed by acetylornithine/N-succinyldiaminopimelate aminotransferase: argD_1 (AMPC_13640).
(S)-3-Hydroxybutanoyl-CoA <=> Crotonoyl-CoA. (S)-3-Hydroxybutanoyl-CoA <=> Crotonoyl-CoA + H2O (R03026, EC 4.2.1.150, 4.2.1.17). Catalysed by short-chain-enoyl-CoA hydratase: AMPC_07370, crt (AMPC_34400); 3-hydroxyacyl-CoA dehydrogenase / enoyl-CoA hydratase / 3-hydroxybutyryl-CoA epimerase: fadJ.
(S)-2-Methylbutanoyl-CoA <=> 2-Methylbut-2-enoyl-CoA. (S)-2-Methylbutanoyl-CoA + Acceptor <=> 2-Methylbut-2-enoyl-CoA + Reduced acceptor (R03172, EC 1.3.8.1). Catalysed by butyryl-CoA dehydrogenase: mmgC, AMPC_07360, bcd2.
Links (S)-2-Methylbutanoyl-CoA and CoA. (S)-2-Methylbutanoyl-CoA + Enzyme N6-(dihydrolipoyl)lysine <=> CoA + [Dihydrolipoyllysine-residue (2-methylpropanoyl)transferase] S-(2-methylbutanoyl)dihydrolipoyllysine (R03174, EC 2.3.1.168). Catalysed by 2-oxoisovalerate dehydrogenase E2 component (dihydrolipoyl transacylase): pdhC (AMPC_08210).
5-Phosphoribosylamine <=> 5'-Phosphoribosylglycinamide. ATP + 5-Phosphoribosylamine + Glycine <=> ADP + Orthophosphate + 5'-Phosphoribosylglycinamide (R04144, EC 6.3.4.13). Catalysed by phosphoribosylamine---glycine ligase: purD (AMPC_02660).
5'-Phosphoribosylglycinamide <=> 5'-Phosphoribosyl-N-formylglycinamide. 10-Formyltetrahydrofolate + 5'-Phosphoribosylglycinamide <=> Tetrahydrofolate + 5'-Phosphoribosyl-N-formylglycinamide (R04325, EC 2.1.2.2). Catalysed by phosphoribosylglycinamide formyltransferase 1: purN (AMPC_12150).
5'-Phosphoribosyl-N-formylglycinamide <=> 2-(Formamido)-N1-(5'-phosphoribosyl)acetamidine. ATP + 5'-Phosphoribosyl-N-formylglycinamide + L-Glutamine + H2O <=> ADP + Orthophosphate + 2-(Formamido)-N1-(5'-phosphoribosyl)acetamidine + L-Glutamate (R04463, EC 6.3.5.3). Catalysed by phosphoribosylformylglycinamidine synthase subunit PurS: purS (AMPC_33530); phosphoribosylformylglycinamidine synthase subunit PurQ / glutaminase: purQ; phosphoribosylformylglycinamidine synthase subunit PurL: purL (AMPC_29880).
2-(Formamido)-N1-(5'-phosphoribosyl)acetamidine <=> Aminoimidazole ribotide. ATP + 2-(Formamido)-N1-(5'-phosphoribosyl)acetamidine <=> ADP + Orthophosphate + Aminoimidazole ribotide (R04208, EC 6.3.3.1). Catalysed by phosphoribosylformylglycinamidine cyclo-ligase: purM (AMPC_12140).
5-Carboxyamino-1-(5-phospho-D-ribosyl)imidazole <=> 1-(5-Phospho-D-ribosyl)-5-amino-4-imidazolecarboxylate (R07405, EC 5.4.99.18). Catalysed by 5-(carboxyamino)imidazole ribonucleotide mutase: purE-1 (AMPC_02670).
1-(5-Phospho-D-ribosyl)-5-amino-4-imidazolecarboxylate <=> 1-(5'-Phosphoribosyl)-5-amino-4-(N-succinocarboxamide)-imidazole. ATP + 1-(5-Phospho-D-ribosyl)-5-amino-4-imidazolecarboxylate + L-Aspartate <=> ADP + Orthophosphate + 1-(5'-Phosphoribosyl)-5-amino-4-(N-succinocarboxamide)-imidazole (R04591, EC 6.3.2.6). Catalysed by phosphoribosylaminoimidazole-succinocarboxamide synthase: purC (AMPC_14230).
1-(5'-Phosphoribosyl)-5-amino-4-(N-succinocarboxamide)-imidazole <=> 1-(5'-Phosphoribosyl)-5-amino-4-imidazolecarboxamide. 1-(5'-Phosphoribosyl)-5-amino-4-(N-succinocarboxamide)-imidazole <=> Fumarate + 1-(5'-Phosphoribosyl)-5-amino-4-imidazolecarboxamide (R04559, EC 4.3.2.2). Catalysed by adenylosuccinate lyase: purB (AMPC_14250).
1-(5'-Phosphoribosyl)-5-amino-4-imidazolecarboxamide <=> 1-(5'-Phosphoribosyl)-5-formamido-4-imidazolecarboxamide. 10-Formyltetrahydrofolate + 1-(5'-Phosphoribosyl)-5-amino-4-imidazolecarboxamide <=> Tetrahydrofolate + 1-(5'-Phosphoribosyl)-5-formamido-4-imidazolecarboxamide (R04560, EC 2.1.2.3). Catalysed by phosphoribosylaminoimidazolecarboxamide formyltransferase / IMP cyclohydrolase: purH.
5'-Phosphoribosylglycinamide <=> 5'-Phosphoribosyl-N-formylglycinamide. Formate + ATP + 5'-Phosphoribosylglycinamide <=> ADP + Orthophosphate + 5'-Phosphoribosyl-N-formylglycinamide (R06974, EC 6.3.1.21). Catalysed by phosphoribosylglycinamide formyltransferase 2: purT (AMPC_04560).
(2S,3S)-3-Hydroxy-2-methylbutanoyl-CoA <=> 2-Methylacetoacetyl-CoA. (2S,3S)-3-Hydroxy-2-methylbutanoyl-CoA + NAD+ <=> 2-Methylacetoacetyl-CoA + NADH + H+ (R04203, EC 1.1.1.35). Catalysed by 3-hydroxyacyl-CoA dehydrogenase / enoyl-CoA hydratase / 3-hydroxybutyryl-CoA epimerase: fadJ.
(2S,3S)-3-Hydroxy-2-methylbutanoyl-CoA <=> 2-Methylbut-2-enoyl-CoA. (2S,3S)-3-Hydroxy-2-methylbutanoyl-CoA <=> 2-Methylbut-2-enoyl-CoA + H2O (R04204, EC 4.2.1.17). Catalysed by 3-hydroxyacyl-CoA dehydrogenase / enoyl-CoA hydratase / 3-hydroxybutyryl-CoA epimerase: fadJ.
2-Octaprenyl-6-methoxy-1,4-benzoquinone <=> 2-Octaprenyl-3-methyl-6-methoxy-1,4-benzoquinone. 2-Octaprenyl-6-methoxy-1,4-benzoquinone + S-Adenosyl-L-methionine <=> 2-Octaprenyl-3-methyl-6-methoxy-1,4-benzoquinone + S-Adenosyl-L-homocysteine (R04990). Catalysed by demethylmenaquinone methyltransferase / 2-methoxy-6-polyprenyl-1,4-benzoquinol methylase: menG.
Diplopterol <=> Squalene. Squalene + H2O <=> Diplopterol (R07323, EC 4.2.1.129). Catalysed by squalene-hopene/tetraprenyl-beta-curcumene cyclase: shc (AMPC_20760).
dTDP-6-deoxy-beta-L-talose <=> dTDP-L-rhamnose (R10279, EC 5.1.3.25). Catalysed by dTDP-L-rhamnose 4-epimerase: AMPC_05960.
UDP-glucose <=> D-Glucose 1-phosphate. UTP + D-Glucose 1-phosphate <=> Diphosphate + UDP-glucose (R00289, EC 2.7.7.9). Catalysed by UTP--glucose-1-phosphate uridylyltransferase: gtaB (AMPC_35620).
(S)-3-Methyl-2-oxopentanoic acid + Enzyme N6-(lipoyl)lysine <=> [Dihydrolipoyllysine-residue (2-methylpropanoyl)transferase] S-(2-methylbutanoyl)dihydrolipoyllysine + CO2 (R04225, EC 1.2.4.4). Catalysed by 2-oxoisovalerate dehydrogenase E1 component subunit alpha: bkdA1 (AMPC_08230).
Prephytoene diphosphate <=> all-trans-Phytoene + Diphosphate (R07270, EC 2.5.1.32). Catalysed by 15-cis-phytoene synthase: AMPC_20770.
Enzyme N6-(dihydrolipoyl)lysine + NAD+ <=> Enzyme N6-(lipoyl)lysine + NADH + H+ (R07618, EC 1.8.1.4). Catalysed by dihydrolipoyl dehydrogenase: AMPC_08190.

[Other genes on the map]
ppd (AMPC_24780): pyruvate, phosphate dikinase [K01006; EC 2.7.9.1]
plsX (AMPC_00270): phosphate acyltransferase [K03621; EC 2.3.1.274]

[Modules complete in this genome]
Valine/isoleucine biosynthesis, pyruvate => valine / 2-oxobutanoate => isoleucine (M00019)
Cysteine biosynthesis, serine => cysteine (M00021)
Tryptophan biosynthesis, chorismate => tryptophan (M00023)
C10-C20 isoprenoid biosynthesis, bacteria (M00364)
Histidine biosynthesis, PRPP => histidine (M00026)
Glyoxylate cycle (M00012)
Pantothenate biosynthesis, valine/L-aspartate => pantothenate (M00119)
Trehalose biosynthesis, D-glucose-1P => trehalose (M00565)
Leucine biosynthesis, 2-oxoisovalerate => 2-oxoisocaproate (M00432)
dTDP-L-Rha biosynthesis, Glc-1P => dTDP-L-Rha (M00793)
